Biosynthesis of nucleotide sugars - Nitrospira tepida
KEGG pathway nti01250
Organism: Nitrospira tepida (Prokaryotes > Bacteria > Nitrospirota > Nitrospira)
The steps and any description are KEGG's general ones. This genome's genes are matched to them by orthology.
Class: Pathway map

UDP-MurNAc biosynthesis, Fru-6P => UDP-MurNAc (module M00995, complete in this genome)
1) D-Fructose 6-phosphate => D-Glucosamine 6-phosphate. L-Glutamine + D-Fructose 6-phosphate <=> L-Glutamate + D-Glucosamine 6-phosphate (R00768, EC 2.6.1.16). Catalysed by glutamine---fructose-6-phosphate transaminase (isomerizing): DNFV4_03036.
2) D-Glucosamine 6-phosphate => alpha-D-Glucosamine 1-phosphate. alpha-D-Glucosamine 1-phosphate <=> D-Glucosamine 6-phosphate (R02060, EC 5.4.2.10). Catalysed by phosphoglucosamine mutase: DNFV4_02677.
3) alpha-D-Glucosamine 1-phosphate => N-Acetyl-alpha-D-glucosamine 1-phosphate. Acetyl-CoA + alpha-D-Glucosamine 1-phosphate <=> CoA + N-Acetyl-alpha-D-glucosamine 1-phosphate (R05332, EC 2.3.1.157). Catalysed by bifunctional UDP-N-acetylglucosamine pyrophosphorylase / glucosamine-1-phosphate N-acetyltransferase: DNFV4_03037.
4) N-Acetyl-alpha-D-glucosamine 1-phosphate => UDP-N-acetyl-alpha-D-glucosamine. UTP + N-Acetyl-alpha-D-glucosamine 1-phosphate <=> Diphosphate + UDP-N-acetyl-alpha-D-glucosamine (R00416, EC 2.7.7.23). Catalysed by bifunctional UDP-N-acetylglucosamine pyrophosphorylase / glucosamine-1-phosphate N-acetyltransferase: DNFV4_03037.
5) UDP-N-acetyl-alpha-D-glucosamine => UDP-N-acetyl-3-(1-carboxyvinyl)-D-glucosamine. Phosphoenolpyruvate + UDP-N-acetyl-alpha-D-glucosamine <=> UDP-N-acetyl-3-(1-carboxyvinyl)-D-glucosamine + Orthophosphate (R00660, EC 2.5.1.7). Catalysed by UDP-N-acetylglucosamine 1-carboxyvinyltransferase: DNFV4_01274.
6) UDP-N-acetyl-3-(1-carboxyvinyl)-D-glucosamine => UDP-N-acetylmuramate. UDP-N-acetylmuramate + NAD+ <=> UDP-N-acetyl-3-(1-carboxyvinyl)-D-glucosamine + NADH + H+ (R03191, EC 1.3.1.98). Catalysed by UDP-N-acetylmuramate dehydrogenase: DNFV4_01032. Alternatively: UDP-N-acetylmuramate + NADP+ <=> UDP-N-acetyl-3-(1-carboxyvinyl)-D-glucosamine + NADPH + H+ (R03192, EC 1.3.1.98). Catalysed by UDP-N-acetylmuramate dehydrogenase: DNFV4_01032.

GDP-D-Rha4N biosynthesis, Fru-6P => GDP-D-Rha4N (module M01006, complete in this genome)
1) D-Fructose 6-phosphate <=> D-Mannose 6-phosphate. D-Mannose 6-phosphate <=> D-Fructose 6-phosphate (R00772, EC 5.3.1.8). Catalysed by mannose-1-phosphate guanylyltransferase / mannose-6-phosphate isomerase: DNFV4_03083.
2) D-Mannose 6-phosphate <=> D-Mannose 1-phosphate (R01818, EC 5.4.2.8). Catalysed by phosphomannomutase / phosphoglucomutase: DNFV4_03082.
3) D-Mannose 1-phosphate => GDP-mannose. GTP + D-Mannose 1-phosphate <=> Diphosphate + GDP-mannose (R00885, EC 2.7.7.13). Catalysed by mannose-1-phosphate guanylyltransferase: DNFV4_00097, DNFV4_01231, DNFV4_03494; mannose-1-phosphate guanylyltransferase / mannose-6-phosphate isomerase: DNFV4_03083.
4) GDP-mannose => GDP-4-dehydro-6-deoxy-D-mannose. GDP-mannose <=> GDP-4-dehydro-6-deoxy-D-mannose + H2O (R00888, EC 4.2.1.47). Catalysed by GDPmannose 4,6-dehydratase: DNFV4_03105.
5) GDP-4-dehydro-6-deoxy-D-mannose => GDP-4-amino-4,6-dideoxy-alpha-D-mannose. GDP-4-amino-4,6-dideoxy-alpha-D-mannose + 2-Oxoglutarate <=> GDP-4-dehydro-6-deoxy-D-mannose + L-Glutamate (R10460, EC 2.6.1.102). Catalysed by perosamine synthetase: DNFV4_02701.

CMP-KDO biosynthesis, ribulose-5P => CMP-KDO (module M00063, complete in this genome)
1) D-Ribulose 5-phosphate => D-Arabinose 5-phosphate. D-Arabinose 5-phosphate <=> D-Ribulose 5-phosphate (R01530, EC 5.3.1.13). Catalysed by arabinose-5-phosphate isomerase: DNFV4_02928.
2) D-Arabinose 5-phosphate => 3-Deoxy-D-manno-octulosonate 8-phosphate. 3-Deoxy-D-manno-octulosonate 8-phosphate + Orthophosphate <=> Phosphoenolpyruvate + D-Arabinose 5-phosphate + H2O (R03254, EC 2.5.1.55). Catalysed by 2-dehydro-3-deoxyphosphooctonate aldolase (KDO 8-P synthase): DNFV4_02929.
3) 3-Deoxy-D-manno-octulosonate 8-phosphate => 3-Deoxy-D-manno-octulosonate. 3-Deoxy-D-manno-octulosonate 8-phosphate + H2O <=> 3-Deoxy-D-manno-octulosonate + Orthophosphate (R03350, EC 3.1.3.45). Catalysed by 3-deoxy-D-manno-octulosonate 8-phosphate phosphatase (KDO 8-P phosphatase): DNFV4_03084.
4) 3-Deoxy-D-manno-octulosonate => CMP-3-deoxy-D-manno-octulosonate. CTP + 3-Deoxy-D-manno-octulosonate <=> Diphosphate + CMP-3-deoxy-D-manno-octulosonate (R03351, EC 2.7.7.38). Catalysed by 3-deoxy-manno-octulosonate cytidylyltransferase (CMP-KDO synthetase): DNFV4_02931.

UDP-Glc biosynthesis, Glc => UDP-Glc (module M00549, complete in this genome)
1) alpha-D-Glucose => alpha-D-Glucose 6-phosphate. ATP + alpha-D-Glucose <=> ADP + alpha-D-Glucose 6-phosphate (R01786, EC 2.7.1.2). Catalysed by glucokinase: DNFV4_00555. Alternatively: Polyphosphate + alpha-D-Glucose <=> Polyphosphate + alpha-D-Glucose 6-phosphate (R02189, EC 2.7.1.63). Catalysed by polyphosphate glucokinase: DNFV4_00026.
2) alpha-D-Glucose 6-phosphate => D-Glucose 1-phosphate. D-Glucose 1-phosphate <=> alpha-D-Glucose 6-phosphate (R00959, EC 5.4.2.2). Catalysed by phosphoglucomutase: DNFV4_04003; phosphomannomutase / phosphoglucomutase: DNFV4_03082.
3) D-Glucose 1-phosphate => UDP-glucose. UTP + D-Glucose 1-phosphate <=> Diphosphate + UDP-glucose (R00289, EC 2.7.7.9). Catalysed by UTP--glucose-1-phosphate uridylyltransferase: DNFV4_03145.

dTDP-L-Rha biosynthesis, Glc-1P => dTDP-L-Rha (module M00793, complete in this genome)
1) D-Glucose 1-phosphate => dTDP-glucose. dTTP + D-Glucose 1-phosphate <=> Diphosphate + dTDP-glucose (R02328, EC 2.7.7.24). Catalysed by glucose-1-phosphate thymidylyltransferase: DNFV4_03002, DNFV4_03120.
2) dTDP-glucose => dTDP-4-oxo-6-deoxy-D-glucose. dTDP-glucose <=> dTDP-4-oxo-6-deoxy-D-glucose + H2O (R06513, EC 4.2.1.46). Catalysed by dTDP-glucose 4,6-dehydratase: DNFV4_02989, DNFV4_03009, DNFV4_03107.
3) dTDP-4-oxo-6-deoxy-D-glucose <=> dTDP-4-dehydro-beta-L-rhamnose (R06514, EC 5.1.3.13). Catalysed by dTDP-4-dehydrorhamnose 3,5-epimerase: DNFV4_03973.
4) dTDP-4-dehydro-beta-L-rhamnose => dTDP-L-rhamnose. dTDP-L-rhamnose + NADP+ <=> dTDP-4-dehydro-beta-L-rhamnose + NADPH + H+ (R02777, EC 1.1.1.133). Catalysed by dTDP-4-dehydrorhamnose reductase: DNFV4_03104, DNFV4_04636.

UDP-GlcA/GalA biosynthesis, UDP-Glc => UDP-GlcA => UDP-GalA (module M00999, complete in this genome)
1) UDP-glucose => UDP-glucuronate. UDP-glucose + H2O + 2 NAD+ <=> UDP-glucuronate + 2 NADH + 2 H+ (R00286, EC 1.1.1.22). Catalysed by UDPglucose 6-dehydrogenase: DNFV4_03008, DNFV4_04134.
2) UDP-glucuronate <=> UDP-D-galacturonate (R01385, EC 5.1.3.6). Catalysed by UDP-glucuronate 4-epimerase: DNFV4_04163.

ADP-LDmanHep biosynthesis, sedoheptulose-7P => ADP-LDmanHep (module M00064, partly present)
1) Sedoheptulose 7-phosphate <=> D-glycero-beta-D-manno-Heptose 7-phosphate (R05645, EC 5.3.1.28). Catalysed by D-sedoheptulose 7-phosphate isomerase: DNFV4_00244, DNFV4_02009, DNFV4_04577.
2) D-glycero-beta-D-manno-Heptose 7-phosphate => D-glycero-beta-D-manno-Heptose 1,7-bisphosphate. ATP + D-glycero-beta-D-manno-Heptose 7-phosphate <=> ADP + D-glycero-beta-D-manno-Heptose 1,7-bisphosphate (R05646, EC 2.7.1.167). Catalysed by D-glycero-beta-D-manno-heptose-7-phosphate kinase: DNFV4_02932.
3) D-glycero-beta-D-manno-Heptose 1,7-bisphosphate => D-glycero-beta-D-manno-Heptose 1-phosphate. Reaction R05647. No gene is listed for this step.
4) D-glycero-beta-D-manno-Heptose 1-phosphate => ADP-D-glycero-beta-D-manno-heptose. ATP + D-glycero-beta-D-manno-Heptose 1-phosphate <=> Diphosphate + ADP-D-glycero-beta-D-manno-heptose (R05644, EC 2.7.7.70). Catalysed by D-glycero-beta-D-manno-heptose 1-phosphate adenylyltransferase: DNFV4_04582.
5) ADP-D-glycero-beta-D-manno-heptose => ADP-L-glycero-beta-D-manno-heptose. Reaction R05176. No gene is listed for this step.

UDP-GalNAcA biosynthesis, UDP-GlcNAc => UDP-GalNAcA (module M01036, partly present)
1) UDP-N-acetyl-alpha-D-glucosamine => UDP-N-acetyl-2-amino-2-deoxy-D-glucuronate. UDP-N-acetyl-alpha-D-glucosamine + 2 NAD+ + H2O <=> UDP-N-acetyl-2-amino-2-deoxy-D-glucuronate + 2 NADH + 2 H+ (R00421, EC 1.1.1.136). Catalysed by UDP-N-acetyl-D-glucosamine/UDP-N-acetyl-D-galactosamine dehydrogenase: DNFV4_02960.
2) UDP-N-acetyl-2-amino-2-deoxy-D-glucuronate <=> UDP-N-acetyl-D-galactosaminuronic acid. Reaction R08706. No gene is listed for this step.
3) From the substrate of step 1: UDP-N-acetyl-alpha-D-glucosamine <=> UDP-N-acetyl-D-galactosamine. Reaction R00418. No gene is listed for this step.
4) UDP-N-acetyl-D-galactosamine => UDP-N-acetyl-D-galactosaminuronic acid. UDP-N-acetyl-D-galactosamine + 2 NAD+ + H2O <=> UDP-N-acetyl-D-galactosaminuronic acid + 2 NADH + 2 H+ (R06894, EC 1.1.1.-). Catalysed by UDP-N-acetyl-D-glucosamine/UDP-N-acetyl-D-galactosamine dehydrogenase: DNFV4_02960.

UDP-MurNAc biosynthesis, anhMurNAc => UDP-MurNAc (module M00996, partly present)
1) 1,6-Anhydro-N-acetyl-beta-muramate => N-Acetylmuramic acid 6-phosphate. ATP + 1,6-Anhydro-N-acetyl-beta-muramate + H2O <=> ADP + N-Acetylmuramic acid 6-phosphate (R12755, EC 2.7.1.170). Catalysed by anhydro-N-acetylmuramic acid kinase: DNFV4_00600.
2) N-Acetylmuramic acid 6-phosphate => N-Acetylmuramate. Reaction R11785. No gene is listed for this step.
3) N-Acetylmuramate => N-Acetylmuramic acid alpha-1-phosphate. N-Acetylmuramate + ATP <=> N-Acetylmuramic acid alpha-1-phosphate + ADP (R11024, EC 2.7.1.221). Catalysed by N-acetylmuramate 1-kinase: DNFV4_03559.
4) N-Acetylmuramic acid alpha-1-phosphate => UDP-N-acetylmuramate. Reaction R11025. No gene is listed for this step.

Further reactions
  D-Glucose 1-phosphate => CDP-glucose. CTP + D-Glucose 1-phosphate <=> Diphosphate + CDP-glucose (R00956, EC 2.7.7.33). Catalysed by glucose-1-phosphate cytidylyltransferase: DNFV4_03010.
  CDP-4-dehydro-6-deoxy-D-glucose => CDP-4-dehydro-3,6-dideoxy-D-glucose. CDP-4-dehydro-3,6-dideoxy-D-glucose + NAD+ + H2O <=> CDP-4-dehydro-6-deoxy-D-glucose + NADH + H+ (R03391, EC 1.17.1.1). Catalysed by CDP-4-dehydro-6-deoxyglucose reductase, E3: DNFV4_00994.
  CDP-4-dehydro-6-deoxy-D-glucose => CDP-4-dehydro-3,6-dideoxy-D-glucose. CDP-4-dehydro-3,6-dideoxy-D-glucose + NADP+ + H2O <=> CDP-4-dehydro-6-deoxy-D-glucose + NADPH + H+ (R03392, EC 1.17.1.1). Catalysed by CDP-4-dehydro-6-deoxyglucose reductase, E3: DNFV4_00994.
  UDP-2,3-diacetamido-2,3-dideoxy-alpha-D-glucuronate <=> UDP-2,3-diacetamido-2,3-dideoxy-alpha-D-mannuronate (R09600, EC 5.1.3.23). Catalysed by UDP-GlcNAc3NAcA epimerase: DNFV4_03091.
  Sedoheptulose 7-phosphate <=> D-glycero-alpha-D-manno-Heptose 7-phosphate (R09769, EC 5.3.1.28). Catalysed by D-sedoheptulose 7-phosphate isomerase: DNFV4_00244, DNFV4_02009, DNFV4_04577.
  alpha-D-Galactose 1-phosphate => UDP-alpha-D-galactose. UDP-glucose + alpha-D-Galactose 1-phosphate <=> D-Glucose 1-phosphate + UDP-alpha-D-galactose (R00955, EC 2.7.7.12). Catalysed by UDPglucose--hexose-1-phosphate uridylyltransferase: DNFV4_03566.
  GDP-4-dehydro-6-deoxy-D-mannose => GDP-L-fucose. GDP-L-fucose + NADP+ <=> GDP-4-dehydro-6-deoxy-D-mannose + NADPH + H+ (R05692, EC 1.1.1.271). Catalysed by GDP-L-fucose synthase: DNFV4_02999.
  UDP-N-acetyl-alpha-D-glucosamine <=> UDP-N-acetyl-D-mannosamine (R00420, EC 5.1.3.14). Catalysed by UDP-N-acetylglucosamine 2-epimerase (non-hydrolysing): DNFV4_02987.
  UDP-glucose <=> UDP-alpha-D-galactose (R00291, EC 5.1.3.2). Catalysed by UDP-glucose 4-epimerase: DNFV4_03093, DNFV4_03868.
  D-Glucose 1-phosphate => ADP-glucose. ATP + D-Glucose 1-phosphate <=> Diphosphate + ADP-glucose (R00948, EC 2.7.7.27). Catalysed by glucose-1-phosphate adenylyltransferase: DNFV4_02253, DNFV4_04216.
  alpha-D-Glucose 6-phosphate <=> D-Fructose 6-phosphate (R13199, EC 5.3.1.9). Catalysed by glucose-6-phosphate isomerase: DNFV4_02541.
  N-Acetyl-D-glucosamine => N-Acetyl-alpha-D-glucosamine 1-phosphate. N-Acetyl-D-glucosamine + ATP <=> N-Acetyl-alpha-D-glucosamine 1-phosphate + ADP (R08968, EC 2.7.1.162, 2.7.1.-). Catalysed by N-acetylmuramate 1-kinase: DNFV4_03559.

Modules complete in this genome
  CMP-KDO biosynthesis, ribulose-5P => CMP-KDO (M00063)
  UDP-Glc biosynthesis, Glc => UDP-Glc (M00549)
  dTDP-L-Rha biosynthesis, Glc-1P => dTDP-L-Rha (M00793)
  UDP-GlcNAc biosynthesis, prokaryotes, Fru-6P => UDP-GlcNAc (M00909)
  UDP-MurNAc biosynthesis, Fru-6P => UDP-MurNAc (M00995)
  GDP-L-Fuc biosynthesis, GDP-Man => GDP-L-Fuc (M01016)
  UDP-GlcA/GalA biosynthesis, UDP-Glc => UDP-GlcA => UDP-GalA (M00999)
  GDP-D-Rha4N biosynthesis, Fru-6P => GDP-D-Rha4N (M01006)
  GDP-Man biosynthesis, Fru-6P => GDP-Man (M01000)
